566.7 (emmamglass/ProbioticsAndWomensHealth): Ether lipid metabolism
Organism: Pseudescherichia vulneris
3 reactions and 2 genes.
The model file names no subsystems; reactions are grouped by the subsystem or pathway that their identifiers have in BiGG, VMH, KEGG or MetaCyc, so a group may be only a fragment of its pathway.
Gene identifiers with a prefix, such as lef:LJPFL01_4094, appear to be sequence matches in KEGG and can belong to other species.

1. Plasmanylcholine 2-acylhydrolase (rxn07264_c), EC 3.1.1.4
   1-Radyl-2-acyl-sn-glycero-3-phosphocholine + H2O <-> Carboxylic acid + 1-Alkyl-sn-glycero-3-phosphocholine + H+  (cytosol)
   Genes: lef:LJPFL01_4094

2. Plasmenylethanolamine 2-acylhydrolase (rxn07256_c), EC 3.1.1.4
   Plasmenylethanolamine + H2O <-> 1-Alkenylglycerophosphoethanolamine + Carboxylic acid + H+  (cytosol)
   Genes: lef:LJPFL01_4094

3. R07385 (rxn33140_c), EC 3.1.4.4
   H2O + Plasmenylethanolamine <-> 2-Acyl-1-(1-alkenyl)-sn-glycero-3-phosphate + H+ + Aminoethanol  (cytosol)
   Genes: fsi:Flexsi_0525